Fatty acid biosynthesis - Alteromonas sp. B31-7
KEGG pathway altb00061
Organism: Alteromonas sp. B31-7 (Prokaryotes > Bacteria > other Gammaproteobacteria > Alteromonas)
Projected from a reference pathway through KEGG orthologs, so not all of it need apply to this organism.
Only part of this genome's gene assignments is listed here.
Class: Metabolism > Lipid metabolism

Fatty acid biosynthesis, elongation (module M00083, complete in this genome):
(1) Acetyl-[acyl-carrier protein] + Malonyl-[acyl-carrier protein] => Acetoacetyl-[acp]. Acetyl-[acyl-carrier protein] + Malonyl-[acyl-carrier protein] <=> Acetoacetyl-[acp] + CO2 + Acyl-carrier protein (R04355, EC 2.3.1.179, 2.3.1.41). Catalysed by 3-oxoacyl-[acyl-carrier-protein] synthase I: fabB (IUA53_07170); 3-oxoacyl-[acyl-carrier-protein] synthase II: fabF (IUA53_10920).
(2) Acetoacetyl-[acp] <=> (3R)-3-Hydroxybutanoyl-[acyl-carrier protein]. (3R)-3-Hydroxybutanoyl-[acyl-carrier protein] + NADP+ <=> Acetoacetyl-[acp] + NADPH + H+ (R04533, EC 1.1.1.100). Catalysed by 3-oxoacyl-[acyl-carrier protein] reductase: IUA53_03670, fabG (IUA53_10930), IUA53_15005.
(3) (3R)-3-Hydroxybutanoyl-[acyl-carrier protein] <=> But-2-enoyl-[acyl-carrier protein]. (3R)-3-Hydroxybutanoyl-[acyl-carrier protein] <=> But-2-enoyl-[acyl-carrier protein] + H2O (R04428, EC 4.2.1.59). Catalysed by 3-hydroxyacyl-[acyl-carrier protein] dehydratase / trans-2-decenoyl-[acyl-carrier protein] isomerase: fabA (IUA53_09530); 3-hydroxyacyl-[acyl-carrier-protein] dehydratase: fabZ (IUA53_15250).
(4) But-2-enoyl-[acyl-carrier protein] <=> Butyryl-[acp]. Reaction R04429 or R04430.
(5) Butyryl-[acp] + Malonyl-[acyl-carrier protein] => 3-Oxohexanoyl-[acp]. Butyryl-[acp] + Malonyl-[acyl-carrier protein] <=> 3-Oxohexanoyl-[acp] + CO2 + Acyl-carrier protein (R04952, EC 2.3.1.179, 2.3.1.41). Catalysed by 3-oxoacyl-[acyl-carrier-protein] synthase I: fabB; 3-oxoacyl-[acyl-carrier-protein] synthase II: fabF.
(6) 3-Oxohexanoyl-[acp] <=> (3R)-3-Hydroxyhexanoyl-[acyl-carrier protein]. (3R)-3-Hydroxyhexanoyl-[acyl-carrier protein] + NADP+ <=> 3-Oxohexanoyl-[acp] + NADPH + H+ (R04953, EC 1.1.1.100). Catalysed by 3-oxoacyl-[acyl-carrier protein] reductase: IUA53_03670, fabG, IUA53_15005.
(7) (3R)-3-Hydroxyhexanoyl-[acyl-carrier protein] <=> trans-Hex-2-enoyl-[acp]. (3R)-3-Hydroxyhexanoyl-[acyl-carrier protein] <=> trans-Hex-2-enoyl-[acp] + H2O (R04954, EC 4.2.1.59). Catalysed by 3-hydroxyacyl-[acyl-carrier protein] dehydratase / trans-2-decenoyl-[acyl-carrier protein] isomerase: fabA; 3-hydroxyacyl-[acyl-carrier-protein] dehydratase: fabZ.
(8) trans-Hex-2-enoyl-[acp] <=> Hexanoyl-[acp]. Reaction R04955 or R04956.
(9) Hexanoyl-[acp] + Malonyl-[acyl-carrier protein] => 3-Oxooctanoyl-[acp]. Hexanoyl-[acp] + Malonyl-[acyl-carrier protein] <=> 3-Oxooctanoyl-[acp] + CO2 + Acyl-carrier protein (R04957, EC 2.3.1.179, 2.3.1.41). Catalysed by 3-oxoacyl-[acyl-carrier-protein] synthase I: fabB; 3-oxoacyl-[acyl-carrier-protein] synthase II: fabF.
(10) 3-Oxooctanoyl-[acp] <=> (3R)-3-Hydroxyoctanoyl-[acyl-carrier protein]. (3R)-3-Hydroxyoctanoyl-[acyl-carrier protein] + NADP+ <=> 3-Oxooctanoyl-[acp] + NADPH + H+ (R04536, EC 1.1.1.100). Catalysed by 3-oxoacyl-[acyl-carrier protein] reductase: IUA53_03670, fabG, IUA53_15005.
(11) (3R)-3-Hydroxyoctanoyl-[acyl-carrier protein] <=> trans-Oct-2-enoyl-[acp]. (3R)-3-Hydroxyoctanoyl-[acyl-carrier protein] <=> trans-Oct-2-enoyl-[acp] + H2O (R04537, EC 4.2.1.59). Catalysed by 3-hydroxyacyl-[acyl-carrier protein] dehydratase / trans-2-decenoyl-[acyl-carrier protein] isomerase: fabA; 3-hydroxyacyl-[acyl-carrier-protein] dehydratase: fabZ.
(12) trans-Oct-2-enoyl-[acp] <=> Octanoyl-[acp]. Reaction R04958 or R04959.
(13) Octanoyl-[acp] + Malonyl-[acyl-carrier protein] => 3-Oxodecanoyl-[acp]. Octanoyl-[acp] + Malonyl-[acyl-carrier protein] <=> 3-Oxodecanoyl-[acp] + CO2 + Acyl-carrier protein (R04960, EC 2.3.1.179, 2.3.1.41). Catalysed by 3-oxoacyl-[acyl-carrier-protein] synthase I: fabB; 3-oxoacyl-[acyl-carrier-protein] synthase II: fabF.
(14) 3-Oxodecanoyl-[acp] <=> (3R)-3-Hydroxydecanoyl-[acyl-carrier protein]. (3R)-3-Hydroxydecanoyl-[acyl-carrier protein] + NADP+ <=> 3-Oxodecanoyl-[acp] + NADPH (R04534, EC 1.1.1.100). Catalysed by 3-oxoacyl-[acyl-carrier protein] reductase: IUA53_03670, fabG, IUA53_15005.
(15) (3R)-3-Hydroxydecanoyl-[acyl-carrier protein] <=> trans-Dec-2-enoyl-[acp]. (3R)-3-Hydroxydecanoyl-[acyl-carrier protein] <=> trans-Dec-2-enoyl-[acp] + H2O (R04535, EC 4.2.1.59). Catalysed by 3-hydroxyacyl-[acyl-carrier protein] dehydratase / trans-2-decenoyl-[acyl-carrier protein] isomerase: fabA; 3-hydroxyacyl-[acyl-carrier-protein] dehydratase: fabZ.
(16) trans-Dec-2-enoyl-[acp] <=> Decanoyl-[acp]. Reaction R04961 or R04962.
(17) Decanoyl-[acp] + Malonyl-[acyl-carrier protein] => 3-Oxododecanoyl-[acp]. Decanoyl-[acp] + Malonyl-[acyl-carrier protein] <=> 3-Oxododecanoyl-[acp] + CO2 + Acyl-carrier protein (R04963, EC 2.3.1.179, 2.3.1.41). Catalysed by 3-oxoacyl-[acyl-carrier-protein] synthase I: fabB; 3-oxoacyl-[acyl-carrier-protein] synthase II: fabF.
(18) 3-Oxododecanoyl-[acp] <=> (3R)-3-Hydroxydodecanoyl-[acyl-carrier protein]. (3R)-3-Hydroxydodecanoyl-[acyl-carrier protein] + NADP+ <=> 3-Oxododecanoyl-[acp] + NADPH + H+ (R04964, EC 1.1.1.100). Catalysed by 3-oxoacyl-[acyl-carrier protein] reductase: IUA53_03670, fabG, IUA53_15005.
(19) (3R)-3-Hydroxydodecanoyl-[acyl-carrier protein] <=> trans-Dodec-2-enoyl-[acp]. (3R)-3-Hydroxydodecanoyl-[acyl-carrier protein] <=> trans-Dodec-2-enoyl-[acp] + H2O (R04965, EC 4.2.1.59). Catalysed by 3-hydroxyacyl-[acyl-carrier protein] dehydratase / trans-2-decenoyl-[acyl-carrier protein] isomerase: fabA; 3-hydroxyacyl-[acyl-carrier-protein] dehydratase: fabZ.
(20) trans-Dodec-2-enoyl-[acp] <=> Dodecanoyl-[acyl-carrier protein]. Reaction R04724 or R04725.
(21) Dodecanoyl-[acyl-carrier protein] + Malonyl-[acyl-carrier protein] => 3-Oxotetradecanoyl-[acp]. Dodecanoyl-[acyl-carrier protein] + Malonyl-[acyl-carrier protein] <=> 3-Oxotetradecanoyl-[acp] + CO2 + Acyl-carrier protein (R04726, EC 2.3.1.179, 2.3.1.41). Catalysed by 3-oxoacyl-[acyl-carrier-protein] synthase I: fabB; 3-oxoacyl-[acyl-carrier-protein] synthase II: fabF.
(22) 3-Oxotetradecanoyl-[acp] <=> (3R)-3-Hydroxytetradecanoyl-[acyl-carrier protein]. (3R)-3-Hydroxytetradecanoyl-[acyl-carrier protein] + NADP+ <=> 3-Oxotetradecanoyl-[acp] + NADPH + H+ (R04566, EC 1.1.1.100). Catalysed by 3-oxoacyl-[acyl-carrier protein] reductase: IUA53_03670, fabG, IUA53_15005.
(23) (3R)-3-Hydroxytetradecanoyl-[acyl-carrier protein] <=> trans-Tetradec-2-enoyl-[acp]. (3R)-3-Hydroxytetradecanoyl-[acyl-carrier protein] <=> trans-Tetradec-2-enoyl-[acp] + H2O (R04568, EC 4.2.1.59). Catalysed by 3-hydroxyacyl-[acyl-carrier protein] dehydratase / trans-2-decenoyl-[acyl-carrier protein] isomerase: fabA; 3-hydroxyacyl-[acyl-carrier-protein] dehydratase: fabZ.
(24) trans-Tetradec-2-enoyl-[acp] <=> Tetradecanoyl-[acp]. Reaction R04966 or R04967.
(25) Tetradecanoyl-[acp] + Malonyl-[acyl-carrier protein] => 3-Oxohexadecanoyl-[acp]. Tetradecanoyl-[acp] + Malonyl-[acyl-carrier protein] <=> 3-Oxohexadecanoyl-[acp] + CO2 + Acyl-carrier protein (R04968, EC 2.3.1.179, 2.3.1.41). Catalysed by 3-oxoacyl-[acyl-carrier-protein] synthase I: fabB; 3-oxoacyl-[acyl-carrier-protein] synthase II: fabF.
(26) 3-Oxohexadecanoyl-[acp] <=> (3R)-3-Hydroxypalmitoyl-[acyl-carrier protein]. (3R)-3-Hydroxypalmitoyl-[acyl-carrier protein] + NADP+ <=> 3-Oxohexadecanoyl-[acp] + NADPH + H+ (R04543, EC 1.1.1.100). Catalysed by 3-oxoacyl-[acyl-carrier protein] reductase: IUA53_03670, fabG, IUA53_15005.
(27) (3R)-3-Hydroxypalmitoyl-[acyl-carrier protein] <=> trans-Hexadec-2-enoyl-[acp]. (3R)-3-Hydroxypalmitoyl-[acyl-carrier protein] <=> trans-Hexadec-2-enoyl-[acp] + H2O (R04544, EC 4.2.1.59). Catalysed by 3-hydroxyacyl-[acyl-carrier protein] dehydratase / trans-2-decenoyl-[acyl-carrier protein] isomerase: fabA; 3-hydroxyacyl-[acyl-carrier-protein] dehydratase: fabZ.
(28) trans-Hexadec-2-enoyl-[acp] <=> Hexadecanoyl-[acp]. Reaction R04969 or R04970.

Further reactions:
* Acetyl-CoA <=> Malonyl-CoA. ATP + Acetyl-CoA + HCO3- <=> ADP + Orthophosphate + Malonyl-CoA (R00742, EC 6.4.1.2). Catalysed by acetyl-CoA carboxylase, biotin carboxylase subunit: accC (IUA53_19370).
* Malonyl-CoA => Malonyl-[acyl-carrier protein]. Malonyl-CoA + Acyl-carrier protein <=> CoA + Malonyl-[acyl-carrier protein] (R01626, EC 2.3.1.39). Catalysed by [acyl-carrier-protein] S-malonyltransferase: fabD (IUA53_10935).
* Acyl-[acyl-carrier protein] + Malonyl-[acyl-carrier protein] => 3-Oxoacyl-[acyl-carrier protein]. Acyl-[acyl-carrier protein] + Malonyl-[acyl-carrier protein] <=> 3-Oxoacyl-[acyl-carrier protein] + CO2 + Acyl-carrier protein (R02768, EC 2.3.1.179, 2.3.1.41). Catalysed by 3-oxoacyl-[acyl-carrier-protein] synthase I: fabB; 3-oxoacyl-[acyl-carrier-protein] synthase II: fabF.
* 3-Oxoacyl-[acyl-carrier protein] <=> (3R)-3-Hydroxyacyl-[acyl-carrier protein]. (3R)-3-Hydroxyacyl-[acyl-carrier protein] + NADP+ <=> 3-Oxoacyl-[acyl-carrier protein] + NADPH + H+ (R02767, EC 1.1.1.100). Catalysed by 3-oxoacyl-[acyl-carrier protein] reductase: IUA53_03670, fabG, IUA53_15005.
* (3R)-3-Hydroxyacyl-[acyl-carrier protein] <=> trans-2,3-Dehydroacyl-[acyl-carrier protein]. (3R)-3-Hydroxyacyl-[acyl-carrier protein] <=> trans-2,3-Dehydroacyl-[acyl-carrier protein] + H2O (R10208, EC 4.2.1.59). Catalysed by 3-hydroxyacyl-[acyl-carrier protein] dehydratase / trans-2-decenoyl-[acyl-carrier protein] isomerase: fabA; 3-hydroxyacyl-[acyl-carrier-protein] dehydratase: fabZ.
* Hexadecanoyl-[acp] + Malonyl-[acyl-carrier protein] => 3-Oxostearoyl-[acp]. Hexadecanoyl-[acp] + Malonyl-[acyl-carrier protein] <=> 3-Oxostearoyl-[acp] + Acyl-carrier protein + CO2 (R07762, EC 2.3.1.179, 2.3.1.41). Catalysed by 3-oxoacyl-[acyl-carrier-protein] synthase I: fabB; 3-oxoacyl-[acyl-carrier-protein] synthase II: fabF.
* 3-Oxostearoyl-[acp] <=> (3R)-3-Hydroxyoctadecanoyl-[acyl-carrier protein]. 3-Oxostearoyl-[acp] + NADPH + H+ <=> (3R)-3-Hydroxyoctadecanoyl-[acyl-carrier protein] + NADP+ (R07763, EC 1.1.1.100). Catalysed by 3-oxoacyl-[acyl-carrier protein] reductase: IUA53_03670, fabG, IUA53_15005.
* (3R)-3-Hydroxyoctadecanoyl-[acyl-carrier protein] <=> (2E)-Octadecenoyl-[acp]. (3R)-3-Hydroxyoctadecanoyl-[acyl-carrier protein] <=> (2E)-Octadecenoyl-[acp] + H2O (R07764, EC 2.3.1.-, 4.2.1.-). Catalysed by 3-hydroxyacyl-[acyl-carrier-protein] dehydratase: fabZ.
* trans-Dec-2-enoyl-[acp] <=> cis-Dec-3-enoyl-[acp] (R07639, EC 5.3.3.14). Catalysed by 3-hydroxyacyl-[acyl-carrier protein] dehydratase / trans-2-decenoyl-[acyl-carrier protein] isomerase: fabA.

Modules complete in this genome:
* Fatty acid biosynthesis, elongation (M00083)
